A KEGG organism pathway
Organism: Streptococcus suis P1/7 (serotype 2) (Prokaryotes > Bacteria > Bacilli > Streptococcus)
Genes are placed on KEGG's reference pathway by orthology. The organism may not use every step.

Genes:
  secY (SSU0093): preprotein translocase SecY subunit [K03076]
  SSU1775: putative preprotein translocase SecE subunit [K03073]
  secG (SSU1220): putative protein-export membrane protein [K03075]
  SSU1054: putative membrane protein [K03210]
  SSU1757: putative preprotein translocase subunit [K03210]
  SSU1805: membrane protein OxaA 1 precursor [K03217]
  SSU1525: membrane protein OxaA 2 precursor [K03217]
  secA (SSU1615): putative preprotein SecA subunit [K03070; EC 7.4.2.8]
  ffh (SSU0819): signal recognition particle protein [K03106; EC 3.6.5.4]
  ftsY (SSU1028): putative cell division protein FtsY [K03110]
  SSU0450: putative signal peptidase I 3 [K03100; EC 3.4.21.89]
  SSU0212: putative signal peptidase I 4 [K03100; EC 3.4.21.89]
  SSU0424: putative signal peptidase I 2 [K03100; EC 3.4.21.89]
  sipC (SSU0499): putative signal peptidase I 1 [K03100; EC 3.4.21.89]
  lspA (SSU0731): lipoprotein signal peptidase [K03101; EC 3.4.23.36]

The pathway described above: Protein export - Streptococcus suis P1/7 (serotype 2)
KEGG pathway ssi03060
Class: Genetic Information Processing > Folding, sorting and degradation
